A KEGG organism pathway
Organism: Xanthomonas oryzae pv. oryzae PXO99A (Prokaryotes > Bacteria > other Gammaproteobacteria > Xanthomonas)
Genes are placed on KEGG's reference pathway by orthology. The organism may not use every step.

Reactions:
* trans-Cinnamate => cis-3-(3-Carboxyethenyl)-3,5-cyclohexadiene-1,2-diol. trans-Cinnamate + Oxygen + NADH + H+ <=> cis-3-(3-Carboxyethenyl)-3,5-cyclohexadiene-1,2-diol + NAD+ (R06783, EC 1.14.12.19). Catalysed by 3-phenylpropionate/trans-cinnamate dioxygenase ferredoxin component: PXO_01974.
* Phenylpropanoate => cis-3-(Carboxy-ethyl)-3,5-cyclo-hexadiene-1,2-diol. Phenylpropanoate + Oxygen + NADH + H+ <=> cis-3-(Carboxy-ethyl)-3,5-cyclo-hexadiene-1,2-diol + NAD+ (R06782, EC 1.14.12.19). Catalysed by 3-phenylpropionate/trans-cinnamate dioxygenase ferredoxin component: PXO_01974.
* Phenylpyruvate <=> L-Phenylalanine. L-Phenylalanine + 2-Oxoglutarate <=> Phenylpyruvate + L-Glutamate (R00694, EC 2.6.1.57, 2.6.1.9). Catalysed by histidinol-phosphate aminotransferase: hisC (PXO_00834); aromatic-amino-acid transaminase: PXO_03468.
* D-Phenylalanine => Phenylpyruvate. D-Phenylalanine + H2O + Quinone <=> Phenylpyruvate + Ammonia + Hydroquinone (R01374, EC 1.4.5.1). Catalysed by D-amino-acid dehydrogenase: PXO_01910, PXO_03073.
* Phenylpyruvate => 2-Hydroxyphenylacetate. Phenylpyruvate + Oxygen <=> 2-Hydroxyphenylacetate + CO2 (R01372, EC 1.13.11.27). Catalysed by 4-hydroxyphenylpyruvate dioxygenase: hppD (PXO_04216).
* L-Phenylalanine => L-Tyrosine. Tetrahydrobiopterin + L-Phenylalanine + Oxygen <=> Dihydrobiopterin + L-Tyrosine + H2O (R01795, EC 1.14.16.1). Catalysed by phenylalanine-4-hydroxylase: phhA (PXO_03285).

The pathway described above: Phenylalanine metabolism - Xanthomonas oryzae pv. oryzae PXO99A
KEGG pathway xop00360
Class: Metabolism > Amino acid metabolism
